Fatty acid biosynthesis in Escherichia coli 90 0039
Subsystem of AGORA2 Escherichia coli 90 0039, a genome-scale metabolic model of Escherichia coli 90 0039, version 2.01. It holds 3 reactions and 2 genes.

1. 3-Hydroxy-OPC4-CoA :NAD+ Oxidoreductase
   3-Hydroxy-OPC4-CoA + NAD+ ⇌ 3-Oxo-OPC4-CoA + H+ + NADH  (cytosol)
   Genes: BC82_RS03810 or BC82_RS11350

2. 3-Hydroxy-OPC6-CoA:NAD+ Oxidoreductase
   3-Hydroxy-OPC6-CoA + NAD+ ⇌ 3-Oxo-OPC6-CoA + H+ + NADH  (cytosol)
   Genes: BC82_RS03810 or BC82_RS11350

3. 3-Hydroxy-OPC8-CoA:NAD+ Oxidoreductase
   3-Hydroxy-OPC8-CoA + NAD+ ⇌ 3-Oxo-OPC8-CoA + H+ + NADH  (cytosol)
   Genes: BC82_RS11350 or BC82_RS03810